Cardiolipin Biosynthesis CL(i-12:0/i-20:0/a-25:0/a-13:0) (SMP0053737, PW054645)

Organism: Homo sapiens
Category: Disease

Description
Cardiolipin (CL) is an important component of the inner mitochondrial membrane where it constitutes about 20% of the total lipid composition. It is essential for the optimal function of numerous enzymes that are involved in mitochondrial energy metabolism. (Wikipedia) Cardiolipin biosynthesis occurs mainly in the mitochondria, but there also exists an alternative synthesis route for CDP-diacylglycerol that takes place in the endoplasmic reticulum. This second route may supplement this pathway. All membrane-localized enzymes are coloured dark green in the image. First, dihydroxyacetone phosphate (or glycerone phosphate) from glycolysis is used by the cytosolic enzyme glycerol-3-phosphate dehydrogenase [NAD(+)] to synthesize sn-glycerol 3-phosphate. Second, the mitochondrial outer membrane enzyme glycerol-3-phosphate acyltransferase esterifies an acyl-group to the sn-1 position of sn-glycerol 3-phosphate to form 1-acyl-sn-glycerol 3-phosphate (lysophosphatidic acid or LPA). Third, the enzyme 1-acyl-sn-glycerol-3-phosphate acyltransferase converts LPA into phosphatidic acid (PA or 1,2-diacyl-sn-glycerol 3-phosphate) by esterifying an acyl-group to the sn-2 position of the glycerol backbone. PA is then transferred to the inner mitochondrial membrane to continue cardiolipin synthesis. Fourth, magnesium-dependent phosphatidate cytidylyltransferase catalyzes the conversion of PA into CDP-diacylglycerol. Fifth, CDP-diacylglycerol--glycerol-3-phosphate 3-phosphatidyltransferase synthesizes phosphatidylglycerophosphate (PGP). Sixth, phosphatidylglycerophosphatase and protein-tyrosine phosphatase dephosphorylates PGP to form phosphatidylglycerol (PG). Last, cardiolipin synthase catalyzes the synthesis of cardiolipin by transferring a phosphatidyl group from a second CDP-diacylglycerol to PG. It requires a divalent metal cation cofactor. Newly synthesized cardiolipins undergo remodeling, a process carried out by the enzyme tafazzin. A mutated tafazzin gene disrupts this post-synthetic remodeling and causes Barth syndrome (BTHS), an X-linked human disease (PMID: 16973164). BTHS patients seem to lack acyl specificity and consequently, many potential cardiolipin species can exist (PMID: 16226238).

Reactions and transport
1. NADH + Dihydroxyacetone phosphate + Hydrogen Ion => NAD + Glycerol 3-phosphate; enzyme: Glycerol-3-phosphate dehydrogenase [NAD(+)], cytoplasmic (GPD1)
2. Isododecanoyl-CoA + Glycerol 3-phosphate => Coenzyme A + LPA(i-12:0/0:0); enzyme: Glycerol-3-phosphate acyltransferase 1, mitochondrial (GPAM)
3. LPA(i-12:0/0:0) + Isoeicosanoyl-CoA => Coenzyme A + PA(i-12:0/i-20:0); enzyme: 1-acyl-sn-glycerol-3-phosphate acyltransferase epsilon (AGPAT5)
4. Cytidine triphosphate + PA(i-12:0/i-20:0) => CDP-DG(i-12:0/i-20:0) + Pyrophosphate; enzyme: Phosphatidate cytidylyltransferase 2 (CDS2); EC 2.7.7.41
5. CDP-DG(i-12:0/i-20:0) + Glycerol 3-phosphate => Cytidine monophosphate + PGP(i-12:0/i-20:0); enzyme: CDP-diacylglycerol--glycerol-3-phosphate 3-phosphatidyltransferase, mitochondrial (PGS1); EC 2.7.8.5
6. Water + PGP(i-12:0/i-20:0) => Phosphate + PG(i-12:0/i-20:0); enzyme: Phosphatidylglycerophosphatase and protein-tyrosine phosphatase 1 (PTPMT1)
7. CDP-DG(a-25:0/a-13:0) + PG(i-12:0/i-20:0) => Cytidine monophosphate + CL(i-12:0/i-20:0/a-25:0/a-13:0); enzyme: Cardiolipin synthase (CRLS1)

Linked pathways
Glycolysis via Dihydroxyacetone phosphate

Proteins
Phosphatidate cytidylyltransferase 2 (CDS2, O95674); Cardiolipin synthase (CRLS1, Q9UJA2); CDP-diacylglycerol--glycerol-3-phosphate 3-phosphatidyltransferase, mitochondrial (PGS1, Q32NB8); Glycerol-3-phosphate acyltransferase 1, mitochondrial (GPAM, Q9HCL2); Glycerol-3-phosphate dehydrogenase [NAD(+)], cytoplasmic (GPD1, P21695); Phosphatidylglycerophosphatase and protein-tyrosine phosphatase 1 (PTPMT1, Q8WUK0); 1-acyl-sn-glycerol-3-phosphate acyltransferase epsilon (AGPAT5, Q9NUQ2)

Metabolites
CDP-DG(a-25:0/a-13:0); CDP-DG(i-12:0/i-20:0); CL(i-12:0/i-20:0/a-25:0/a-13:0); Coenzyme A; Cytidine monophosphate; Cytidine triphosphate; Dihydroxyacetone phosphate; Glycerol 3-phosphate; Hydrogen Ion; Isododecanoyl-CoA; Isoeicosanoyl-CoA; LPA(i-12:0/0:0); NAD; NADH; PA(i-12:0/i-20:0); PG(i-12:0/i-20:0); PGP(i-12:0/i-20:0); Phosphate; Pyrophosphate; Water

References
PMID 16678169, PMID 21173190, PMID 22409430, PMID 18238778, PMID 16460752, PMID 24549054, PMID 7772607, PMID 14702039, PMID 17974005